One subsystem of filtered-Reactions.tbl (DriesClose/Validation-PaRMMoSaHN), a genome-scale metabolic model of an organism or community that the file does not name: 25 reactions and 4 genes.

reaction | equation | compartment | EC | gene rule | PMID
Succinyl-CoA:acetyl-CoA C-acyltransferase | CoA + 3-Oxoadipyl-CoA => Acetyl-CoA + Succinyl-CoA | cytosol | 2.3.1.9, 2.3.1.16 | OCPOBL_18985 | -
acetyl-CoA:propanoyl-CoA 2-C-acetyltransferase | Acetyl-CoA + Propionyl-CoA <=> CoA + 2-Methylacetoacetyl-CoA | cytosol | 2.3.1.9, 2.3.1.16 | OCPOBL_18985 | -
butanoyl-CoA:acetyl-CoA C-butanoyltransferase | Acetyl-CoA + Butyryl-CoA <=> CoA + 3-Oxohexanoyl-CoA | cytosol | 2.3.1.9, 2.3.1.16 | OCPOBL_18985 | -
Octanoyl-CoA:acetyl-CoA C-acyltransferase | Acetyl-CoA + Octanoyl-CoA <=> CoA + 3-Oxodecanoyl-CoA | cytosol | 2.3.1.9, 2.3.1.16 | OCPOBL_18985 | -
myristoyl-CoA:acetylCoA C-myristoyltransferase | Acetyl-CoA + Myristoyl-CoA <=> CoA + 3-Oxopalmitoyl-CoA | cytosol | 2.3.1.9, 2.3.1.16 | OCPOBL_18985 | -
Decanoyl-CoA:acetyl-CoA C-acyltransferase | Acetyl-CoA + Decanoyl-CoA <=> CoA + 3-Oxododecanoyl-CoA | cytosol | 2.3.1.9, 2.3.1.16 | OCPOBL_18985 | -
Hexanoyl-CoA:acetyl-CoA C-acyltransferase | Acetyl-CoA + Hexanoyl-CoA <=> CoA + 3-Oxooctanoyl-CoA | cytosol | 2.3.1.9, 2.3.1.16 | OCPOBL_18985 | -
rxn03796 | CoA + Benzoyl acetyl-CoA <=> H+ + Acetyl-CoA + Benzoyl-CoA | cytosol | 2.3.1.9, 2.3.1.16 | OCPOBL_18985 | -
Acyl-CoA:acetyl-CoA C-acyltransferase | Acetyl-CoA + Acyl-CoA <=> CoA + 3-Oxoacyl-CoA | cytosol | 2.3.1.9, 2.3.1.16 | OCPOBL_18985 | -
Lauroyl-CoA:acetyl-CoA C-acyltransferase | Acetyl-CoA + Lauroyl-CoA <=> CoA + 3-Oxotetradecanoyl-CoA | cytosol | 2.3.1.9, 2.3.1.16 | OCPOBL_18985 | -
rxn07681 | Acetyl-CoA + OPC6-CoA <=> CoA + 3-Oxo-OPC8-CoA | cytosol | 2.3.1.9, 2.3.1.16 | OCPOBL_18985 | -
rxn07685 | Acetyl-CoA + OPC4-CoA <=> CoA + 3-Oxo-OPC6-CoA | cytosol | 2.3.1.9, 2.3.1.16 | OCPOBL_18985 | -
rxn07689 | Acetyl-CoA + (+)-7-Isojasmonic acid CoA <=> CoA + 3-Oxo-OPC4-CoA | cytosol | 2.3.1.9, 2.3.1.16 | OCPOBL_18985 | -
rxn07727 | Acetyl-CoA + (4Z,7Z,10Z,13Z,16Z,19Z)-Docosahexaenoyl-CoA <=> CoA + (6Z,9Z,12Z,15Z,18Z,21Z)-3-Oxotetracosahexa-6,9,12,15,18,21-enoyl-CoA | cytosol | 2.3.1.9, 2.3.1.16 | OCPOBL_18985 | -
rxn07743 | Acetyl-CoA + (4Z,7Z,10Z,13Z,16Z)-Docosapentaenoyl-CoA <=> CoA + (6Z,9Z,12Z,15Z,18Z)-3-Oxotetracosapenta-6,9,12,15,18-enoyl-CoA | cytosol | 2.3.1.9, 2.3.1.16 | OCPOBL_18985 | -
7-methyl-3-oxo-6-octenoyl-CoA:acetyl-CoA C-acyltransferase | CoA + 7-Methyl-3-oxo-6-octenoyl-CoA <=> Acetyl-CoA + 5-Methylhex-4-enoyl-CoA | cytosol | 2.3.1.9, 2.3.1.16 | OCPOBL_18985 | -
3-methylcrotonyl-CoA:acetyl-CoA C-acyltransferase | CoA + 5-Methyl-3-oxo-4-hexenoyl-CoA <=> H+ + Acetyl-CoA + Dimethylacryloyl-CoA | cytosol | 2.3.1.9, 2.3.1.16 | OCPOBL_18985 | -
4-Coumarate:CoA ligase (AMP-forming) | ATP + CoA + 4-Coumarate => H+ + AMP + PPi + 4-Coumaroyl-CoA | cytosol | 6.2.1.12 | OCPOBL_00465 or OCPOBL_19090 or OCPOBL_28280 | -
Caffeate:CoA ligase (AMP-forming) | ATP + CoA + Caffeate => H+ + AMP + PPi + Caffeoyl-CoA | cytosol | 6.2.1.12 | OCPOBL_00465 or OCPOBL_19090 or OCPOBL_28280 | -
Ferulate:CoA ligase (AMP-forming) | ATP + CoA + Ferulate => H+ + AMP + PPi + Feruloyl-CoA | cytosol | 6.2.1.12 | OCPOBL_00465 or OCPOBL_19090 or OCPOBL_28280 | -
Sinapate:CoA ligase (AMP-forming) | ATP + CoA + Sinapate => H+ + AMP + PPi + Sinapoyl-CoA | cytosol | 6.2.1.12 | OCPOBL_00465 or OCPOBL_19090 or OCPOBL_28280 | -
trans-Cinnamate:CoA ligase (AMP-forming) | ATP + CoA + (E)-Cinnamate => H+ + AMP + PPi + Cinnamoyl-CoA | cytosol | 6.2.1.12 | OCPOBL_00465 or OCPOBL_19090 or OCPOBL_28280 | -
acetyl-CoA C-acyltransferase, putative / 3-ketoacyl-CoA thiolase, putative | CoA + 3alpha,7alpha-Dihydroxy-5beta-24-oxocholestanoyl-CoA => Propionyl-CoA + Chenodeoxyglycocholoyl-CoA | cytosol | 2.3.1.9, 2.3.1.16 | OCPOBL_18985 | -
4-coumarate:CoA ligase (AMP-forming) | ATP + CoA + 5-Hydroxyferulate => AMP + PPi + 5-Hydroxyferuloyl-CoA | cytosol | 6.2.1.12 | OCPOBL_00465 or OCPOBL_19090 or OCPOBL_28280 | -
3-ketoacyl-CoA thiolase | CoA + 3-Oxostearoyl-CoA => H+ + Acetyl-CoA + Palmitoyl-CoA | cytosol | 2.3.1.9, 2.3.1.16 | OCPOBL_18985 | -

Subsystem: 4-hydroxybenzoate biosynthesis III (plants)